SRR9220367.asm1 (Gibbons-Lab/2021_microbiome_course_data): Cysteine Metabolism
Organism: an organism or community that the file does not name
13 reactions and 13 genes.
The model file names no subsystems; reactions are grouped by the subsystem or pathway that their identifiers have in BiGG, VMH, KEGG or MetaCyc, so a group may be only a fragment of its pathway.

- 3-Sulfino-L-alanine + 2-Oxoglutarate + H+ ⇌ 3-Sulfinopyruvate + L-Glutamate in the cytosol. 3-sulfino-alanine transaminase (irreversible) (EC 2.6.1.1), encoded by k141_15_233.
- Cys Gly + H2O → L-Cysteine + Glycine in the cytosol. Alanyl aminopeptidase (cys-gly) (EC 3.4.11.1, 3.4.11.2, 3.4.11.23, 3.4.13.-, 3.4.13.18), encoded by k141_17_116 or k141_24_19.
- L-Cysteine + H2O → Hydrogen sulfide + Ammonium + Pyruvate in the cytosol. Cysteine Desulfhydrase (EC 4.4.1.1, 4.4.1.28, 4.4.1.8), encoded by k141_17_214 or k141_9_17 or k141_9_189 or k141_9_40.
- O-Acetyl-L-serine + Hydrogen sulfide → Acetate + L-Cysteine + H+ in the cytosol. Cysteine synthase (EC 2.5.1.47, 2.5.1.65), encoded by k141_9_155 or k141_9_16.
- L-Cysteine ⇌ L-Alanine + Sulfur in the cytosol. Cysteine desulfurase, encoded by k141_9_278.
- 2-Oxoglutarate + L-Cysteine → L-Glutamate + Mercaptopyruvate in the cytosol. Cysteine transaminase (EC 2.6.1.1, 2.6.1.3), encoded by k141_15_233 or k141_17_260.
- O-Acetyl-L-serine + Hydrogen sulfide → Acetate + L-Cysteine + H+ in the cytosol. Cysteine synthase (EC 2.5.1.47, 2.5.1.65), encoded by k141_9_16.
- 3-Sulfino-L-alanine + 2-Oxoglutarate + H+ → 3-Sulfinopyruvate + L-Glutamate in the cytosol. ASPA2, encoded by k141_15_233.
- 3'-Phosphoadenylyl sulfate + Reduced thioredoxin → 2 H+ + Adenosine 3',5'-bisphosphate + Sulfite + Oxidized thioredoxin in the cytosol. Phosphoadenylyl-sulfate reductase (thioredoxin) (EC 1.8.4.8), encoded by k141_2_4.
- Acetyl-CoA + L-Serine ⇌ O-Acetyl-L-serine + CoA in the cytosol. Serine O-acetyltransferase (EC 2.3.1.30), no gene assigned.
- O-Acetyl-L-serine + Reduced thioredoxin + Thiosulfate → Acetate + L-Cysteine + H+ + Sulfite + Oxidized thioredoxin in the cytosol. Cysteine synthase  Thiosulfate (EC 2.5.1.47, 2.5.1.49, 4.2.99.8), encoded by k141_9_155 or k141_9_16.
- O-Acetyl-L-serine + Thiosulfate → Acetate + S-Sulfo-L-cysteine in the cytosol. O-acetyl-L-serine sulfhydrylase (EC 2.5.1.47), encoded by k141_23_1 or k141_9_16.
- 2 Reduced glutathione + S-Sulfo-L-cysteine → L-Cysteine + Oxidized glutathione + H+ + Sulfite in the cytosol. S-sulfo-L-cysteine sulfite lyase, no gene assigned.

Genes: k141_15_233, k141_9_155, k141_9_16, k141_17_116, k141_24_19, k141_17_214, k141_9_17, k141_9_189, k141_9_40, k141_9_278, k141_17_260, k141_2_4, k141_23_1